1206458.0 (lanl/friendlyNets), a genome-scale metabolic model of Novosphingobium sp. MBES04: subsystems with one or two reactions
The model file names no subsystems; reactions are grouped by the subsystem or pathway that their identifiers have in BiGG, VMH, KEGG or MetaCyc, so a group may be only a fragment of its pathway.

Biosynthesis of siderophore group nonribosomal peptides
1. Isochorismate pyruvate-hydrolase, EC 3.3.2.1
   H2O + Isochorismate => Pyruvate + 2,3-Dihydroxy-2,3-dihydrobenzoate  (cytosol)
   Genes: GAM06760.1

glycerol-3-phosphate to cytochrome bo oxidase electron transfer
1. sn-glycerol 3-phosphate:ubiquinone-8 oxidoreductase, EC 1.1.5.3, 1.1.99.5
   Glycerol-3-phosphate + Ubiquinone-8 => Glycerone-phosphate + Ubiquinol-8  (cytosol)
   Genes: GAM05027.1
2. anaerobic glycerol-3-phosphate dehydrogenase, EC 1.1.5.3, 1.1.99.5
   Glycerol-3-phosphate + 2-Demethylmenaquinone 8 => Glycerone-phosphate + 2-Demethylmenaquinol 8  (cytosol)
   Genes: GAM05027.1

(aminomethyl)phosphonate degradation
1. diphosphate phosphohydrolase, EC 3.6.1.1
   H2O + PPi => 2 Phosphate + H+  (cytosol)
   Genes: GAM04049.1

Taurine and hypotaurine metabolism
1. ATP:acetate phosphotransferase, EC 2.7.2.1, 2.7.2.15
   ATP + Acetate <=> Acetylphosphate + ADP  (cytosol)
   Genes: GAM06615.1
2. acetyl-CoA:phosphate acetyltransferase, EC 2.3.1.8
   Phosphate + Acetyl-CoA <=> CoA + Acetylphosphate  (cytosol)
   Genes: GAM06616.1

Polycyclic aromatic hydrocarbon degradation
1. 1-hydroxy-2-naphthoate,NADH:oxygen oxidoreductase (2-hydroxylating, decarboxylating), EC 1.14.13.1, 1.14.13.135
   1-Hydroxy-2-naphthoate + NADH + O2 + 2 H+ => 1,2-Naphthalenediol + H2O + NAD + CO2  (cytosol)
   Genes: GAM03008.1

2-deoxy-D-glucose 6-phosphate degradation
1. 2-deoxy-D-gluconate 3-dehydrogenase, EC 1.1.1.125
   2-Deoxy-D-gluconate + NAD <=> 3-Dehydro-2-deoxy-D-gluconate + NADH + H+  (cytosol)
   Genes: GAM04128.1

Inositol phosphate metabolism
1. 1D-myo-Inositol 1-phosphate phosphohydrolase, EC 3.1.3.25
   Inositol 1-phosphate + H2O => L-Inositol + Phosphate  (cytosol)
   Genes: GAM06210.1 or GAM06993.1
2. 1D-myo-Inositol 4-phosphate phosphohydrolase, EC 3.1.3.25
   Inositol 4-phosphate + H2O => Phosphate + L-Inositol  (cytosol)
   Genes: GAM06210.1 or GAM06993.1

sporopollenin precursors biosynthesis
1. lauroyl-CoA hydrolase, EC 3.1.2.2
   Lauroyl-CoA + H2O => CoA + H+ + ddca  (cytosol)
   Genes: GAM03638.1

Cyanoamino acid metabolism
1. (5-Glutamyl)-peptide:amino-acid 5-glutamyltransferase, EC 2.3.2.2
   L-3-Cyanoalanine + L-Glutamate <=> gamma-Glutamyl-beta-cyanoalanine + H2O  (cytosol)
   Genes: GAM05013.1 or GAM04540.1 or GAM05158.1

L-lysine biosynthesis I
1. L-Aspartate-4-semialdehyde hydro-lyase (adding pyruvate and cyclizing), EC 4.2.1.52
   L-Aspartate4-semialdehyde + Pyruvate => Dihydrodipicolinate + 2 H2O + H+  (cytosol)
   Genes: GAM06146.1

glycerol degradation I
1. glycerol transport in/out via diffusion reversible
   Glycerol [cytosol] <=> Glycerol [extracellular space]
   Genes: GAM05028.1

catechol degradation to beta-ketoadipate
1. 2,5-Dihydro-5-oxofuran-2-acetate lyase (decyclizing), EC 5.5.1.1
   Muconolactone <=> cis,cis-Muconate + H+  (cytosol)
   Genes: GAM05113.1 or GAM05262.1
2. 5-oxo-2,5-dihydrofuran-2-acetate delta3-delat2-isomerase, EC 5.3.3.4
   Muconolactone <=> 3-oxoadipate-enol-lactone  (cytosol)
   Genes: GAM05263.1

1,3-propanediol biosynthesis (engineered)
1. D-glucose transport in via proton symport
   D-Glucose [extracellular space] + H+ [extracellular space] <=> D-Glucose [cytosol] + H+ [cytosol]
   Genes: GAM05031.1 or GAM05644.1

Carbon fixation pathways in prokaryotes
1. propanoyl-CoA:NADP+ 2-oxidoreductase, EC 1.3.1.-, 1.3.1.84
   Acrylyl-CoA + NADPH <=> NADP + Propionyl-CoA  (cytosol)
   Genes: GAM04335.1
2. Succinate:(acceptor) oxidoreductase, EC 1.3.99.1
   Fumarate + FADH2 => FAD + Succinate + H+  (cytosol)
   Genes: GAM07209.1 or GAM07208.1 or GAM06747.1 or GAM04351.1 or GAM04254.1

Aminobenzoate degradation
1. vanillin:NAD oxidoreductase, EC 1.2.1.67
   Vanillin + H2O + NAD <=> Vanillate + NADH + 2 H+  (cytosol)
   Genes: GAM06593.1 or GAM05478.1
2. 4-Nitrophenyl phosphate phosphohydrolase, EC 3.1.3.1, 3.1.3.2, 3.1.3.41
   4-Nitrophenyl phosphate + H2O => PNP + Phosphate  (cytosol)
   Genes: GAM03372.1 or GAM03458.1 or GAM05795.1 or GAM05794.1

superoxide radicals degradation
1. Superoxide:superoxide oxidoreductase, EC 1.15.1.1
   O2 + H2O2 => 2 O2- + 2 H+  (cytosol)
   Genes: GAM03197.1 or GAM07438.1 or GAM07439.1 or GAM07042.1

TCA cycle VII (acetate-producers)
1. FAD-dependent malate dehydrogenase, EC 1.1.5.4, 1.1.99.16
   L-Malate + Ubiquinone-8 => Oxaloacetate + Ubiquinol-8  (cytosol)
   Genes: GAM04237.1

Dioxin degradation
1. salicylate,NADH:oxygen oxidoreductase (1-hydroxylating, decarboxylating), EC 1.14.13.1
   SALC + NADH + O2 + 2 H+ => H2O + NAD + CO2 + Catechol  (cytosol)
   Genes: GAM03008.1

rubber biosynthesis
1. Farnesyl diphosphate:Isopentenyl diphosphate farnesyl cistransferase, EC 2.5.1.-
   Isopentenyldiphosphate + Farnesyldiphosphate => trans,trans,cis-Geranylgeranyl diphosphate + PPi + H+  (cytosol)
   Genes: GAM07112.1

glycerol degradation V
1. Phosphoenolpyruvate:glycerone phosphotransferase, EC 2.7.1.121
   Glycerone + Phosphoenolpyruvate <=> Pyruvate + Glycerone-phosphate  (cytosol)
   Genes: GAM06244.1

formaldehyde oxidation II (glutathione-dependent)
1. S-(hydroxymethyl)glutathione:NADP+ oxidoreductase, EC 1.1.1.284
   NADP + S-(Hydroxymethyl)glutathione <=> NADPH + H+ + S-Formylglutathione  (cytosol)
   Genes: GAM06265.1 or GAM07029.1 or GAM06786.1

ATP biosynthesis
1. F(1)-ATPase, EC 3.6.3.14, 7.1.2.2
   ADP [cytosol] + Phosphate [cytosol] + 4 H+ [extracellular space] <=> H2O [cytosol] + ATP [cytosol] + 3 H+ [cytosol]
   Genes: (GAM06476.1 and GAM06473.1 and GAM06474.1 and GAM06472.1 and GAM06475.1) or GAM07141.1 or GAM07140.1 or GAM07142.1 or GAM07143.1
2. coupling factors (F0, F1 and CF1), EC 3.6.3.14, 7.1.2.2
   ADP [cytosol] + Phosphate [cytosol] + 4 H+ [extracellular space] => H2O [cytosol] + ATP [cytosol] + 3 H+ [cytosol]

Geraniol degradation
1. 3-hydroxy-3-(4-methylpent-3-en-1-yl)glutaryl-CoA acetate-lyase (7-methyl-3-oxooct-6-enoyl-CoA-forming), EC 4.1.3.26, 4.1.3.4
   3-Hydroxy-3-(4-methylpent-3-en-1-yl)glutaryl-CoA <=> 7-Methyl-3-oxo-6-octenoyl-CoA + Acetate  (cytosol)
   Genes: GAM05585.1 or GAM04273.1

Tyrosine metabolism
1. 4-fumarylacetoacetate fumarylhydrolase, EC 3.7.1.2
   Acetoacetate + H+ + Fumarate <=> Fumarylacetoacetate + H2O  (cytosol)
   Genes: GAM03200.1 or GAM03201.1 or GAM04434.1 or GAM05122.1

adenosylcobalamin biosynthesis II (aerobic)
1. S-adenosyl-L-methionine:uroporphyrinogen-III C-methyltransferase, EC 2.1.1.107
   S-Adenosyl-L-methionine + UroporphyrinogenIII <=> Precorrin 1 + S-Adenosyl-homocysteine + H+  (cytosol)
   Genes: GAM05944.1 or GAM03094.1 or GAM04777.1
2. S-adenosyl-L-methionine:precorrin-1 C-methyltransferase, EC 2.1.1.107
   S-Adenosyl-L-methionine + Precorrin 1 <=> S-Adenosyl-homocysteine + Precorrin 2  (cytosol)
   Genes: GAM05944.1 or GAM03094.1 or GAM04777.1

Butanoate metabolism
1. (R)-Malate:NAD+ oxidoreductase (decarboxylating), EC 1.1.1.83
   D-Malate + NAD => NADH + CO2 + Pyruvate  (cytosol)
   Genes: GAM03996.1
2. Acetoacetate:CoA ligase (AMP-forming), EC 6.2.1.16
   ATP + CoA + Acetoacetate => PPi + AMP + H+ + Acetoacetyl-CoA  (cytosol)
   Genes: GAM04311.1 or GAM07019.1 or GAM03636.1 or GAM04257.1 or GAM03070.1 or GAM04541.1 or GAM04285.1 or GAM06783.1 or GAM03795.1 or GAM04334.1 or GAM04342.1

D-Alanine metabolism
1. alanine racemase, EC 5.1.1.1
   L-Alanine <=> D-Alanine  (cytosol)
   Genes: GAM06839.1
2. D-AlanineD-Alanine ligase (ADP-forming), EC 6.3.2.4
   ATP + 2 D-Alanine => ADP + Phosphate + H+ + Ala-Ala  (cytosol)
   Genes: GAM03217.1

superpathway of methylglyoxal degradation
1. D-lactate dehydrogenase, EC 1.1.-.-, 1.1.2.4, 1.1.5.-
   D-Lactate + Ubiquinone-8 => Pyruvate + Ubiquinol-8  (cytosol)
   Genes: GAM06805.1 or GAM06624.1

aerobic respiration I (cytochrome c)
1. dihydronicotinamide adenine dinucleotide-coenzyme Q reductase, EC 1.6.5.2, 1.6.5.3, 1.6.5.9
   NADH + H+ + Ubiquinone-8 => NAD + Ubiquinol-8  (cytosol)
   Genes: GAM04628.1 or GAM04594.1 or GAM06745.1 or GAM06482.1
2. fumarate reductase complex (i.e. FRD, involved in anaerobic respiration, repressed in aerobic respiration), EC 1.3.5.1, 1.3.99.1
   Succinate + Ubiquinone-8 <=> Fumarate + Ubiquinol-8  (cytosol)
   Genes: ((GAM06747.1 or GAM04351.1 or GAM04254.1) and GAM07208.1 and GAM07209.1) or GAM07003.1 or GAM07207.1

acetoin degradation
1. acetyl-CoA:acetoin O-acetyltransferase, EC 2.3.1.190
   ACTN + NAD + CoA <=> NADH + Acetyl-CoA + H+ + Acetaldehyde  (cytosol)
   Genes: GAM04297.1 or GAM04296.1

Biosynthesis of unsaturated fatty acids
1. Stearoyl-CoA hydrolase, EC 3.1.2.2
   H2O + strcoa => CoA + H+ + ocdca  (cytosol)
   Genes: GAM03638.1

phenylmercury acetate degradation
1. Hg:NADP+ oxidoreductase, EC 1.16.1.1
   Hg + NADP <=> NADPH + H+ + Hg2+  (cytosol)
   Genes: GAM07660.1

long-chain fatty acid activation
1. acyl-coenzyme A ligase, EC 6.2.1.3
   ATP + CoA + ocdca => PPi + AMP + H+ + strcoa  (cytosol)
   Genes: GAM04311.1 or GAM07019.1 or GAM03636.1 or GAM04257.1 or GAM03070.1 or GAM04541.1 or GAM04285.1 or GAM06783.1 or GAM03795.1 or GAM04334.1 or GAM04342.1
2. acyl-coenzyme A ligase, EC 6.2.1.3
   ATP + CoA + Myristic acid => PPi + AMP + H+ + Myristoyl-CoA  (cytosol)
   Genes: GAM04311.1 or GAM07019.1 or GAM03636.1 or GAM04257.1 or GAM03070.1 or GAM04541.1 or GAM04285.1 or GAM06783.1 or GAM03795.1 or GAM04334.1 or GAM04342.1

L-valine degradation I
1. isobutyryl-CoA dehydrogenase, EC 1.3.8.-
   FADH2 + Methacrylyl-CoA => FAD + H+ + Isobutyryl-CoA  (cytosol)
   Genes: GAM07372.1

trehalose biosynthesis I
1. UDPglucose:D-glucose-6-phosphate 1-alpha-D-glucosyltransferase, EC 2.4.1.15
   UDP-glucose + D-glucose-6-phosphate <=> UDP + Trehalose 6-phosphate  (cytosol)
   Genes: GAM04989.1 or GAM05361.1

superpathway of histidine, purine, and pyrimidine biosynthesis
1. (S)-dihydroorotate:quinone oxidoreductase, EC 1.3.3.1, 1.3.5.2
   S-Dihydroorotate + Ubiquinone-8 => Orotate + Ubiquinol-8  (cytosol)
   Genes: GAM04539.1

9-decynoate biosynthesis
1. acyl-[acyl-carrier-protein] synthetase  (n-C10:0), EC 6.2.1.20
   Decanoate + ATP + ACP => PPi + AMP + H+ + Decanoyl-ACP  (cytosol)
   Genes: GAM03918.1 or GAM07076.1

Tryptophan metabolism
1. Indole-3-acetamide amidohydrolase, EC 3.5.1.4
   Indole-3-acetamide + H2O => Indoleacetate + NH3  (cytosol)
   Genes: GAM04213.1 or GAM04220.1
2. rxn02989
   2-Amino-3-carboxymuconate semialdehyde => H2O + Quinolinate  (cytosol)

pentose phosphate pathway (oxidative branch) I
1. D-glucose-6-phosphate:NADP+ 1-oxidoreductase, EC 1.1.1.363, 1.1.1.49
   NADP + D-glucose-6-phosphate <=> NADPH + H+ + 6-phospho-D-glucono-1-5-lactone  (cytosol)
   Genes: GAM03274.1

Sphingolipid metabolism
1. Palmitoyl-CoA:L-serine C-palmitoyltransferase (decarboxylating), EC 2.3.1.50
   L-Serine + H+ + Palmitoyl-CoA => 3-Dehydrosphinganine + CoA + CO2  (cytosol)
   Genes: GAM03919.1

thiamine diphosphate biosynthesis I (E. coli)
1. thiamin phosphate synthase, EC 2.5.1.3
   (2R,5Z)-4-methyl-5-[2-(phosphonatooxy)ethylidene]-2,5-dihydro-1,3-thiazole-2-carboxylate + 2 H+ + 4-Amino-2-methyl-5-diphosphomethylpyrimidine => CO2 + PPi + Thiamine phosphate  (cytosol)
   Genes: GAM06390.1

base-degraded thiamine salvage
1. 4-amino-5-aminomethyl-2-methylpyrimidine aminohydrolase, EC 3.5.99.2
   (4-amino-2-methylpyrimidin-5-yl)methanaminium + H2O + H+ <=> NH3 + Toxopyrimidine  (cytosol)
   Genes: GAM04180.1

thiazole biosynthesis II (aerobic bacteria)
1. thiazole synthase, EC 2.8.1.10
   2 H2O + H+ + (2R,5Z)-4-methyl-5-[2-(phosphonatooxy)ethylidene]-2,5-dihydro-1,3-thiazole-2-carboxylate + C-terminal Gly-Gly residue => Iminoglycine + C-terminal Gly-NH-CH(2)-C(O)SH residue + 1-deoxy-D-xylulose5-phosphate  (cytosol)
   Genes: GAM04548.1 or GAM04547.1

bis(guanylyl molybdenum cofactor) biosynthesis
1. rxn41683_c0
   H+ + Molybdopterin + Mo-molybdopterin <=> H2O + bis(molybdenum cofactor)  (cytosol)
   Genes: GAM05573.1
2. rxn44539_c0, EC 2.7.7.77
   bis(molybdenum cofactor) + 2 GTP <=> bis(guanylyl molybdopterin) cofactor + 2 PPi  (cytosol)
   Genes: GAM05573.1

cytidylyl molybdenum cofactor biosynthesis
1. molybdenum cofactor cytidylyltransferase, EC 2.7.7.76
   CTP + Mo-molybdopterin <=> MCD + PPi  (cytosol)
   Genes: GAM05596.1

biotin biosynthesis II
1. L-lysine:8-amino-7-oxononanoate aminotransferase, EC 2.6.1.105
   L-Lysine + 8-Amino-7-oxononanoate <=> Allysine + 7-8-Diaminononanoate  (cytosol)
   Genes: GAM04933.1

guanylyl molybdenum cofactor biosynthesis
1. MobA, EC 2.7.7.77
   GTP + Mo-molybdopterin <=> MGD + PPi  (cytosol)
   Genes: GAM05573.1

pyruvate fermentation to acetate and lactate I
1. pyruvate:NAD+ 2-oxidoreductase (CoA-acetylating), EC 1.2.1.-, 1.2.1.M10, 1.2.4.1
   NAD + CoA + Pyruvate => NADH + CO2 + Acetyl-CoA  (cytosol)
   Genes: GAM06828.1 or GAM06654.1 or GAM06655.1 or GAM06831.1 or GAM04172.1

arsenic detoxification (yeast)
1. arsenite:proton antiport
   Arsenite [cytosol] + H+ [extracellular space] <=> Arsenite [extracellular space] + H+ [cytosol]
   Genes: GAM07650.1 or GAM03497.1 or GAM07651.1

ethylmalonyl-CoA pathway
1. RXN-8961
   (2R,3S)-beta-methylmalyl-CoA <=> Glyoxalate + Propionyl-CoA  (cytosol)
   Genes: GAM06508.1

methylerythritol phosphate pathway I
1. rxn43581_c0, EC 1.17.7.3
   Oxidized-flavodoxins + H2O + 1-Hydroxy-2-methyl-2-butenyl 4-diphosphate <=> Reduced-flavodoxins + 2 H+ + 2-C-methyl-D-erythritol2-4-cyclodiphosphate  (cytosol)
   Genes: GAM04090.1

lipoate biosynthesis and incorporation III (Bacillus)
1. octanoyl:GcvH transferase, EC 2.3.1.181
   Gcv-H + Octanoyl-ACP <=> N(6)-octanoyl-L-lysine residue + H+ + ACP  (cytosol)
   Genes: GAM05587.1 or GAM05588.1

glycogen degradation I
1. maltodextrin phosphorylase, EC 2.4.1.1
   Phosphate + Maltotetraose => Glucose-1-phosphate + Amylotriose  (cytosol)
   Genes: GAM05961.1

mycobacterial sulfolipid biosynthesis
1. rxn43470_c0, EC 2.8.2.37
   3-phosphoadenylylsulfate + TRHL <=> 2-O-sulfo-alpha,alpha-trehalose + Adenosine 3-5-bisphosphate + H+  (cytosol)
   Genes: GAM05789.1

Lysine degradation
1. 6-Amino-2-oxohexanoate cyclation
   2-Oxo-6-aminocaproate => delta1-Piperideine-2-carboxylate + H2O + H+  (cytosol)

L-lysine degradation VII
1. RXN-8243
   H2O2 + 2-Oxo-6-aminocaproate => 5-Aminopentanoate + H2O + CO2  (cytosol)

superpathway of (Kdo)2-lipid A biosynthesis
1. D-arabinose-5-phosphate aldose-ketose-isomerase, EC 5.3.1.13
   D-Ribulose5-phosphate => D-Arabinose5-phosphate  (cytosol)

Lipid A-core biosynthesis (E. coli K-12)
1. heptosyltransferase I (LPS core synthesis), EC 2.4.-.-
   kdo2-lipid a + ADP-L-glycero-D-manno-heptose + 3 H+ => heptosyl-kdo2-lipidA + ADP  (cytosol)
2. heptosyltransferase II (LPS core synthesis), EC 2.-.-.-
   ADP-L-glycero-D-manno-heptose + heptosyl-kdo2-lipidA => ADP + heptosyl-heptosyl-kdo2-lipidA  (cytosol)

pyridoxal 5'-phosphate biosynthesis II
1. pyridoxal 5'-phosphate synthase (glutamine hydrolyzing), EC 4.3.3.6
   L-Glutamine + ribose-5-phosphate + Glyceraldehyde3-phosphate => 3 H2O + Phosphate + Pyridoxal phosphate + L-Glutamate + H+  (cytosol)

superpathway of pentose and pentitol degradation
1. rxn41185_c0, EC 1.2.99.-
   Glycolaldehyde + an oxidized electron carrier => H+ + Glycolate + A(H2)  (cytosol)

mixed acid fermentation
1. phosphate:oxaloacetate carboxy-lyase (phosphorylating), EC 4.1.1.31
   Phosphate + Oxaloacetate => Phosphoenolpyruvate + H2CO3  (cytosol)